N-Acetylneuraminate, N-Acetylmannosamine, and N-Acetylglucosamine Degradation (SMP0469262)

Organism: Escherichia coli SE15
Category: Metabolite Pathway / Metabolic
Propagated by homology from SMP0002044

Summary:
The degradation of N-acetylneuraminate begins with its incorporation into the cytosol through a hydrogen symporter. Once inside the cytosol it is degraded by a N-acetylneuraminate lyase resulting in a release of a pyruvic acid and N-acetymannosamine. The latter compound is phosphorylated by an ATP driven N-Acetylmannosamine kinase resulting in the release of an ADP, a hydrogen ion and a N-Acetyl-D-mannosamine 6-phosphate. This phosphorylated compound is then metabolized by a putative N-acetylmannosamine-6-phosphate 2-epimerase resulting in the release of a N-Acetyl-D-glucosamine 6-phosphate. This compound is then deacetylated through a N-acetylglucosamine-6-phosphate deacetylase resulting in the release of an Acetic acid and a glucosamine 6-phosphate This compound can then be deaminated through a glucosamine-6-phosphate deaminase resulting in the release of an ammonium and a beta-D-fructofuranose 6-phosphate which can then be incorporated into the glycolysis pathway.

References:
PMID 9143339, PMID 16630633, PMID 2668691, PMID 3284790, PMID 8240271, PMID 2190615